Bile acid metabolism in Escherichia coli M863
Subsystem of AGORA2 Escherichia coli M863, a genome-scale metabolic model of Escherichia coli M863, version 2.01. It holds 6 reactions and 2 genes.

1. 7-alpha-hydroxysteroid dehydrogenase (7AHSDH)
   Cholate + NAD+ <=> 3alpha,12alpha-Dihydroxy-7-oxo-5beta-cholanate + H+ + NADH  (cytosol)

2. 7-alpha hydroxysteroid dehydrogenase, NAD+ dependent, cholate specific, periplasmatic (7AHSDHepp)
   Cholate [periplasm] + NAD+ [cytosol] <=> 3alpha,12alpha-Dihydroxy-7-oxo-5beta-cholanate [periplasm] + H+ [cytosol] + NADH [cytosol]

3. 7-alpha hydroxysteroid dehydrogenase, NAD+ dependent, chenodeoxycholate specific, periplasmatic (CDCA7aHSDHepp)
   chenodeoxycholate [periplasm] + NAD+ [cytosol] <=> 7-Dehydrochenodeoxycholate [periplasm] + H+ [cytosol] + NADH [cytosol]

4. Glycodeoxycholate hydrolysis by bile salt hydrolase (EC 3.5.1.24), periplasmatic (GDCABSHepp)
   Glycodeoxycholic Acid + H2O => deoxycholic acid + Glycine + H+  (periplasm)

5. rxn03289 (HC01459OR)
   3alpha,7alpha,12alpha,24-Tetrahydroxy-5beta-cholestanoyl-CoA + NAD+ <=> 3alpha,7alpha,12alpha-trihydroxy-24-oxo-5beta-cholestan-26-oyl-CoA(4-) + H+ + NADH  (cytosol)
   Genes: ERJG_RS19950 or ERJG_RS01710

6. Taurodeoxycholate hydrolysis by bile salt hydrolase (EC 3.5.1.24), periplasmatic (TDCABSHepp)
   H2O + Taurodeoxycholic acid => deoxycholic acid + Taurine  (periplasm)